AGORA2 Bacillus mycoides VD078: Ubiquinone and other terpenoid-quinone biosynthesis
Organism: Bacillus mycoides VD078
26 reactions and 17 genes.

1. Chorismate pyruvate lyase (CHRPL), EC 4.1.3.40
   chorismate -> 4-hydroxybenzoate + Pyruvate  (cytosol)

2. Hydroxybenzoate octaprenyltransferase (HBZOPT), EC 2.5.1.39
   4-hydroxybenzoate + all-trans-Octaprenyl diphosphate -> 3-Octaprenyl-4-hydroxybenzoate + Diphosphate  (cytosol)

3. Octaprenyl-hydroxybenzoate decarboxylase (OPHBDC), EC 4.1.1.-
   3-Octaprenyl-4-hydroxybenzoate + H+ -> 2-Octaprenylphenol + CO2  (cytosol)

4. 2-Octaprenylphenol hydroxylase (anaerobic) (OPHHX3)
   2-Octaprenylphenol + 2 ATP + 3 H2O + NAD+ -> 2-Octaprenyl-6-hydroxyphenol + 2 ADP + 3 H+ + NADH + 2 phosphate  (cytosol)

5. 2-octaprenyl-6-hydroxyphenol methylase (OHPHM), EC 2.1.1.222, 2.1.1.64
   2-Octaprenyl-6-hydroxyphenol + S-Adenosyl-L-methionine -> 2-Octaprenyl-6-methoxyphenol + S-Adenosyl-L-homocysteine + H+  (cytosol)
   Genes: III_RS20520 or WP_002168897.1

6. 2-octaprenyl-6-methoxyphenol hydroxylase (anaerobic) (OMPHHX3), EC 1.14.13.-
   2-Octaprenyl-6-methoxyphenol + 2 ATP + 3 H2O + NAD+ -> 2-Octaprenyl-6-methoxy-1,4-benzoquinol + 2 ADP + 3 H+ + NADH + 2 phosphate  (cytosol)

7. 2-Octaprenyl-6-methoxy-benzoquinol methylase (OMBZLM), EC 2.1.1.201
   2-Octaprenyl-6-methoxy-1,4-benzoquinol + S-Adenosyl-L-methionine -> 2-Octaprenyl-3-methyl-6-methoxy- 1,4-benzoquinol + S-Adenosyl-L-homocysteine + H+  (cytosol)

8. 2-Octaprenyl-3-methyl-6-methoxy-1,4-benzoquinol hydroxylase (anaerobic) (OMMBLHX3), EC 1.14.13.-
   2-Octaprenyl-3-methyl-6-methoxy- 1,4-benzoquinol + 2 ATP + 3 H2O + NAD+ -> 2-Octaprenyl-3-methyl-5-hydroxy-6-methoxy-1,4-benzoquinol + 2 ADP + 3 H+ + NADH + 2 phosphate  (cytosol)

9. 3-Dimethylubiquinonol 3-methyltransferase (DMQMT), EC 2.1.1.64
   2-Octaprenyl-3-methyl-5-hydroxy-6-methoxy-1,4-benzoquinol + S-Adenosyl-L-methionine -> S-Adenosyl-L-homocysteine + H+ + Ubiquinol-8  (cytosol)

10. S-adenosylmethione,2-demthylmenaquinone methyltransferase (menaquinone 7) (AMMQT72)
   S-Adenosyl-L-homocysteine + Menaquinol 7 + NADP+ -> 2-Demethylmenaquinone 7 + S-Adenosyl-L-methionine + NADPH  (cytosol)

11. 1,4-dihydroxy-2-naphthoate polyprenyltransferase (DHNAOT7), EC 2.5.1.74
   2-Demethylmenaquinone 7 + CO2 + NADH + Diphosphate -> 1,4-Dihydroxy-2-naphthoate + all-trans-Heptaprenyl diphosphate + NAD+  (cytosol)

12. 1,4-dihydroxy-2-naphthoate octaprenyltransferase (EC 2.5.1.74) (DHNAOPT)
   1,4-Dihydroxy-2-naphthoate + Phytyl diphosphate <-> CO2 + Demethylphylloquinone + H+ + Diphosphate  (cytosol)
   Genes: WP_002015811.1

13. 2-heptaprenyl-1,4-naphthoquinone methyltransferase (EC 2.1.1.163) (PHYQS), EC 2.1.1.-
   S-Adenosyl-L-methionine + Demethylphylloquinone <-> S-Adenosyl-L-homocysteine + H+ + phylloquinone  (cytosol)
   Genes: (III_RS10695 or III_RS23340) or (III_RS20520 or WP_002168897.1)

14. 1,4-dihydroxy-2-naphthoate octaprenyltransferase (DHNAOT)
   1,4-Dihydroxy-2-naphthoate + all-trans-Octaprenyl diphosphate -> 2-Demethylmenaquinone 8 + CO2 + H+ + Diphosphate  (cytosol)
   Genes: 1053227.3.655.peg

15. S-adenosylmethione:2-demthylmenaquinone methyltransferase (menaquinone 8) (AMMQT8)
   2-Demethylmenaquinone 8 + S-Adenosyl-L-methionine -> S-Adenosyl-L-homocysteine + H+ + Menaquinone 8  (cytosol)
   Genes: III_RS10695 or III_RS23340

16. 1,4-dihydroxy-2-naphthoate octaprenyltransferase (DHNAOT4), EC 2.5.1.74
   1,4-Dihydroxy-2-naphthoate + H+ + all-trans-Octaprenyl diphosphate -> 2-Demethylmenaquinol 8 + CO2 + Diphosphate  (cytosol)
   Genes: WP_002015811.1

17. S-adenosylmethione:2-demthylmenaquinole methyltransferase (menaquinone 8) (AMMQLT8), EC 2.1.1.163
   2-Demethylmenaquinol 8 + S-Adenosyl-L-methionine -> S-Adenosyl-L-homocysteine + H+ + Menaquinol 8  (cytosol)

18. 2 succinyl 6 hydroxy 2 4 cyclohexadiene 1 carboxylate synthase (2S6HCC), EC 4.2.99.20, 2.2.1.9
   2-Oxoglutarate + H+ + Isochorismate <-> 2-Succinyl-6-hydroxy-2,4-cyclohexadiene-1-carboxylate + CO2 + Pyruvate  (cytosol)

19. O-succinylbenzoate-CoA synthase (SUCBZS), EC 4.2.1.-
   2-Succinyl-6-hydroxy-2,4-cyclohexadiene-1-carboxylate -> H2O + o-Succinylbenzoate  (cytosol)
   Genes: 1053227.3.662.peg

20. o-succinylbenzoate-CoA ligase (SUCBZL), EC 6.2.1.26
   ATP + CoA + o-Succinylbenzoate -> AMP + Diphosphate + O-Succinylbenzoyl-CoA  (cytosol)
   Genes: 1053227.3.661.peg

21. 1,4-dihydroxy-2-naphthoyl-CoA synthase (DHNAS)
   H+ + O-Succinylbenzoyl-CoA -> 1,4-Dihydroxy-2-naphthoyl-CoA + H2O  (cytosol)
   Genes: III_RS03325 or (III_RS14580 or WP_002168342.1)

22. 1,4-dihydroxy-2-naphthoyl-CoA hydrolase (NCOAH)
   1,4-Dihydroxy-2-naphthoyl-CoA + H2O -> CoA + 1,4-Dihydroxy-2-naphthoate + H+  (cytosol)
   Genes: 1053227.3.616.peg

23. naphthoate synthase (NPHS), EC 4.1.3.36
   O-Succinylbenzoyl-CoA -> CoA + 1,4-Dihydroxy-2-naphthoate  (cytosol)
   Genes: 1053227.3.659.peg

24. isochorismate synthase (ICHORS), EC 5.4.99.6
   chorismate <-> Isochorismate  (cytosol)
   Genes: 1053227.3.656.peg or 1053227.3.3183.peg

25. 2-succinyl-5-enolpyruvyl-6-hydroxy-3-cyclohexene-1-carboxylic-acid synthase (SEPHCHS), EC 2.2.1.9
   2-Oxoglutarate + H+ + Isochorismate -> 2-Succinyl-5-enolpyruvyl-6-hydroxy-3-cyclohexene-1-carboxylate + CO2  (cytosol)
   Genes: 1053227.3.657.peg

26. 2-succinyl-6-hydroxy-2,4-cyclohexadiene-1-carboxylate synthase (SHCHCS3), EC 4.2.99.20
   2-Succinyl-5-enolpyruvyl-6-hydroxy-3-cyclohexene-1-carboxylate -> 2-Succinyl-6-hydroxy-2,4-cyclohexadiene-1-carboxylate + Pyruvate  (cytosol)
   Genes: 1053227.3.658.peg